495.31 (emmamglass/Bacterial_Pathogens_GENRE_Database): Lipopolysaccharide biosynthesis
Organism: Neisseria elongata
20 reactions and 23 genes.
The model file names no subsystems; reactions are grouped by the subsystem or pathway that their identifiers have in BiGG, VMH, KEGG or MetaCyc, so a group may be only a fragment of its pathway.
The model names genes by KEGG entries, such as nel:NELON_02325. These are probably homologs, not this organism's own genes.

- (5R)-5-[(1R)-1-hydroxy-2-(phosphonatooxy)ethyl]-1-O-phosphonato-alpha-D-lyxopyranose + H2O <=> 1-O-phosphonato-D-glycero-alpha-D-manno-heptopyranose + Phosphate in the cytosol. D-Glycero-Alpha-D-Manno-Heptose 1,7-Bisphosphate 7-Phosphohydrolase (EC 3.1.3.83), encoded by nel:NELON_02325.
- Sedoheptulose7-phosphate <=> D-Glycero-D-manno-heptose7-phosphate in the cytosol. sedoheptulose 7-phosphate isomerase (EC 5.3.1.28), encoded by nel:NELON_08630.
- ATP + D-Glycero-D-manno-heptose7-phosphate <=> ADP + H+ + D-Glycero-D-manno-heptose1-7-bisphosphate in the cytosol. D-glycero-D-manno-heptose 7-phosphate kinase (EC 2.7.1.167), encoded by nek:CGZ77_07780.
- D-Glycero-D-manno-heptose1-7-bisphosphate + H2O <=> D-Glycero-D-manno-heptose1-phosphate + Phosphate in the cytosol. D-Glycero-Beta-D-Manno-Heptose 1,7-Bisphosphate 7-Phosphohydrolase (EC 3.1.3.82), encoded by nel:NELON_02325.
- ATP + D-Glycero-D-manno-heptose1-phosphate => PPi + ADP-D-glycero-D-manno-heptose in the cytosol. D-glycero-D-manno-hepose 1-phosphate adenyltransferase (EC 2.7.7.70), encoded by nel:NELON_10900.
- ADP-D-glycero-D-manno-heptose <=> ADP-L-glycero-D-manno-heptose in the cytosol. ADP-D-glycero-D-manno-heptose 6-epimerase (EC 5.1.3.20), encoded by nel:NELON_08220.
- Sedoheptulose7-phosphate <=> (5R)-5-[(1R)-1-hydroxy-2-(phosphonatooxy)ethyl]-alpha-D-lyxopyranose in the cytosol. D-glycero-alpha-D-manno-heptose 7-phosphate aldose-ketose-isomerase (EC 5.3.1.28), encoded by nel:NELON_08630.
- H2O + UDP-2,3-bis(3-hydroxytetradecanoyl)glucosamine => Lipid X + 2 H+ + UMP in the cytosol. Udp-2,3-Diacylglucosamine Pyrophosphatase (EC 3.6.1.54), encoded by nel:NELON_02425.
- UDP-2,3-bis(3-hydroxytetradecanoyl)glucosamine + Lipid X <=> Lipid A disaccharide + UDP in the cytosol. Udp-2,3-Bis(3-Hydroxytetradecanoyl)Glucosamine:2,3-Bis-(3-Hydroxytetradecanoyl)-Alpha-D-Glucosaminyl-1-Phosphate 2,3-Bis(3-Hydroxytetradecanoyl)-Glucosaminyltransferase (EC 2.4.1.182), encoded by nel:NELON_01565.
- Lipid A disaccharide + ATP <=> ADP + H+ + Lipid IV(A) in the cytosol. Lipid-A 4'-Kinase (EC 2.7.1.130), encoded by nel:NELON_08115 or vei:Veis_4893.
- Lipid IV(A) + CMP-KDO <=> KDO-lipid IV(A) + CMP + H+ in the cytosol. Cmp-3-Deoxy-D-Manno-Oct-2-Ulosonate:Lipid Iva 3-Deoxy-D-Manno-Oct-2-Ulosonate Transferase (EC 2.4.99.12), encoded by hhl:Halha_2401 or nek:CGZ77_09290 or hor:Hore_18890.
- CMP-KDO + KDO-lipid IV(A) <=> kdo2-lipid iva + CMP + H+ in the cytosol. Cmp-3-Deoxy-D-Manno-Oct-2-Ulosonate:(Kdo)-Lipid Iva 3-Deoxy-D-Manno-Oct-2-Ulosonate Transferase (EC 2.4.99.13), encoded by hhl:Halha_2401 or nek:CGZ77_09290 or hor:Hore_18890.
- kdo2-lipid iva + Dodecanoyl-ACP <=> Lauroyl-KDO2-lipid IV(A) + ACP in the cytosol. LAUROYLACYLTRAN-RXN (EC 2.3.1.-, 2.3.1.241), encoded by nel:NELON_05385 or nel:NELON_00750.
- kdo2-lipid a + ACP <=> Lauroyl-KDO2-lipid IV(A) + Myristoyl-ACP in the cytosol. Endotoxin Synthesis (myristoyl transferase) (EC 2.3.1.-), encoded by btrh:F543_17070.
- UDP-2,3-bis(3-hydroxytetradecanoyl)glucosamine + ACP <=> UDP-3-O-(beta-hydroxymyristoyl)-D-glucosamine + HMA in the cytosol. (3R)-3-Hydroxymyristoyl-[Acyl-Carrier Protein]:Udp-3-O-[(3R)-3-Hydroxymyristoyl]-Alpha-D-Glucosamine N-Acetyltransferase (EC 2.3.1.191), encoded by nel:NELON_09620.
- UDP-3-O-(beta-hydroxymyristoyl)-N-acetylglucosamine + H2O <=> Acetate + UDP-3-O-(beta-hydroxymyristoyl)-D-glucosamine in the cytosol. LpxC deacetylase (EC 3.5.1.108), encoded by nel:NELON_00890 or bhp:BHAMNSH16_10135.
- UDP-N-acetylglucosamine + H+ + HMA <=> UDP-3-O-(beta-hydroxymyristoyl)-N-acetylglucosamine + ACP in the cytosol. (R)-3-Hydroxytetradecanoly-[Acyl-Carrier-Protein]:Udp-N-Acetyl-Glucosamine 3-O-(3-Hydroxytetradecanoyl)Transferase (EC 2.3.1.129), encoded by nel:NELON_09610.
- H2O + Phosphoenolpyruvate + D-Arabinose5-phosphate => Phosphate + 3-Deoxy-D-manno-octulosonate8-phosphate in the cytosol. 2-Dehydro-3-deoxy-D-octonate-8-phosphate (EC 2.5.1.55, 4.1.2.16), encoded by nel:NELON_10725.
- 3-Deoxy-D-manno-octulosonate8-phosphate + H2O => Phosphate + KDO in the cytosol. 3-Deoxy-Manno-Octulosonate-8-Phosphatase (EC 3.1.3.45), encoded by nel:NELON_02035.
- KDO + CTP => CMP-KDO + PPi + H+ in the cytosol. CTP:3-deoxy-D-manno-octulosonate cytidylyltransferase (EC 2.7.7.38), encoded by lyj:FKV23_08795 or nsi:A6J88_07805.

Genes: nel:NELON_08220, nel:NELON_02325, hhl:Halha_2401, nek:CGZ77_09290, hor:Hore_18890, nel:NELON_09620, lyj:FKV23_08795, nsi:A6J88_07805, nel:NELON_08115, vei:Veis_4893, btrh:F543_17070, nel:NELON_08630, nel:NELON_00890, bhp:BHAMNSH16_10135, nel:NELON_05385, nel:NELON_00750, nel:NELON_02035, nel:NELON_02425, nel:NELON_10725, nel:NELON_10900, nek:CGZ77_07780, nel:NELON_01565, nel:NELON_09610